A KEGG organism pathway
Organism: Macaca thibetana thibetana (Pere David's macaque) (Eukaryotes > Animals > Mammals > Primates) (part 3 of 15)
Projected from a reference pathway through KEGG orthologs, so not all of it need apply to this organism.

Reaction sequence 12:
1. Pregnenolone <=> 17alpha-Hydroxypregnenolone. Pregnenolone + [Reduced NADPH---hemoprotein reductase] + Oxygen <=> 17alpha-Hydroxypregnenolone + [Oxidized NADPH---hemoprotein reductase] + H2O (R03783, EC 1.14.14.19). Catalysed by steroid 17alpha-monooxygenase / 17alpha-hydroxyprogesterone deacetylase: 126962752.
2. 17alpha-Hydroxypregnenolone <=> 17alpha-Hydroxyprogesterone. 17alpha-Hydroxypregnenolone + NAD+ <=> 17alpha-Hydroxyprogesterone + NADH + H+ (R03327, EC 1.1.1.145, 5.3.3.1). Catalysed by 3beta-hydroxy-Delta5-steroid dehydrogenase / steroid Delta-isomerase: HSD3B2 (126931035), 126931104, 126931154, 126951788.
3. 17alpha-Hydroxyprogesterone <=> 5alpha-Pregnan-17alpha-ol-3,20-dione. 5alpha-Pregnan-17alpha-ol-3,20-dione + NADP+ <=> 17alpha-Hydroxyprogesterone + NADPH + H+ (R13215, EC 1.3.1.22). Catalysed by 3-oxo-5-alpha-steroid 4-dehydrogenase 1: SRD5A1 (126956060).
4. 5alpha-Pregnan-17alpha-ol-3,20-dione <=> 5alpha-Pregnane-3alpha,17alpha-diol-20-one. 5alpha-Pregnan-17alpha-ol-3,20-dione + NADH + H+ <=> 5alpha-Pregnane-3alpha,17alpha-diol-20-one + NAD+ (R13216, EC 1.1.1.239, 1.1.1.357). Catalysed by 3alpha-hydroxysteroid 3-dehydrogenase / chlordecone reductase: AKR1C4; 17beta-estradiol 17-dehydrogenase / all-trans-retinol dehydrogenase (NAD+) / 3alpha(17beta)-hydroxysteroid dehydrogenase (NAD+): HSD17B6 (126930391). Alternatively: 5alpha-Pregnan-17alpha-ol-3,20-dione + NADPH + H+ <=> 5alpha-Pregnane-3alpha,17alpha-diol-20-one + NADP+ (R13217, EC 1.1.1.357). Catalysed by 3alpha-hydroxysteroid 3-dehydrogenase / chlordecone reductase: AKR1C4.
5. 5alpha-Pregnane-3alpha,17alpha-diol-20-one <=> Androsterone. 5alpha-Pregnane-3alpha,17alpha-diol-20-one + [Reduced NADPH---hemoprotein reductase] + Oxygen <=> Androsterone + Acetate + [Oxidized NADPH---hemoprotein reductase] + H2O (R13218, EC 1.14.14.32). Catalysed by steroid 17alpha-monooxygenase / 17alpha-hydroxyprogesterone deacetylase: 126962752.
6. Androsterone <=> Androstan-3alpha,17beta-diol. Androstan-3alpha,17beta-diol + NAD+ <=> Androsterone + NADH + H+ (R13039, EC 1.1.1.51, 1.1.1.-). Catalysed by aldo-keto reductase family 1 member C3: AKR1C8 (126963005), 126963008, 126963422; hydroxysteroid 17beta dehydrogenase 11: HSD17B11 (126954704). Alternatively: Androsterone + NADPH + H+ <=> Androstan-3alpha,17beta-diol + NADP+ (R13219, EC 1.1.1.51, 1.1.1.64). Catalysed by aldo-keto reductase family 1 member C3: AKR1C8, 126963008, 126963422; testosterone 17beta-dehydrogenase (NADP+): HSD17B3 (126937930).
7. Androstan-3alpha,17beta-diol <=> Dihydrotestosterone. Androstan-3alpha,17beta-diol + NAD+ <=> Dihydrotestosterone + NADH + H+ (R04330, EC 1.1.1.239, 1.1.1.-). Catalysed by 17beta-estradiol 17-dehydrogenase / all-trans-retinol dehydrogenase (NAD+) / 3alpha(17beta)-hydroxysteroid dehydrogenase (NAD+): HSD17B6; 11-cis-retinol dehydrogenase / 3alpha-hydroxysteroid dehydrogenase: RDH5 (126931137); retinol dehydrogenase / 3alpha-hydroxysteroid dehydrogenase: DHRS9 (126932015). Alternatively: Androstan-3alpha,17beta-diol + NADP+ <=> Dihydrotestosterone + NADPH + H+ (R08963, EC 1.1.1.357, 1.1.1.50). Catalysed by 3alpha-hydroxysteroid 3-dehydrogenase / chlordecone reductase: AKR1C4.

Reaction sequence 13 (genes listed for only part of it):
1. L-Methionine <=> S-Adenosyl-L-methionine. Orthophosphate + Diphosphate + S-Adenosyl-L-methionine <=> ATP + L-Methionine + H2O (R00177, EC 2.5.1.6). Catalysed by S-adenosylmethionine synthetase: MAT2A (126933406), MAT2B (126955939), 126957599, MAT1A (126962440).
2. S-Adenosyl-L-methionine <=> S-Adenosylmethioninamine. S-Adenosyl-L-methionine + H+ <=> S-Adenosylmethioninamine + CO2 (R00178, EC 4.1.1.50). Catalysed by S-adenosylmethionine decarboxylase: AMD1 (126953601).
3. S-Adenosylmethioninamine <=> 5'-Methylthioadenosine. S-Adenosylmethioninamine + Putrescine <=> 5'-Methylthioadenosine + Spermidine (R01920, EC 2.5.1.16). Catalysed by spermidine synthase: 126937419, 126940541, SRM (126953167).
4. 5'-Methylthioadenosine <=> 5-Methylthio-D-ribose. Reaction R01401. No gene is listed for this step.
5. 5-Methylthio-D-ribose <=> S-Methyl-5-thio-D-ribose 1-phosphate. Reaction R04143. No gene is listed for this step.
- Alternative to steps 4-5: 5'-Methylthioadenosine <=> S-Methyl-5-thio-D-ribose 1-phosphate. 5'-Methylthioadenosine + Orthophosphate <=> Adenine + S-Methyl-5-thio-D-ribose 1-phosphate (R01402, EC 2.4.2.28). Catalysed by 5'-methylthioadenosine phosphorylase: MTAP (126937593); purine-nucleoside/S-methyl-5'-thioadenosine phosphorylase / adenosine deaminase: LACC1 (126940372).
6. S-Methyl-5-thio-D-ribose 1-phosphate <=> S-Methyl-5-thio-D-ribulose 1-phosphate (R04420, EC 5.3.1.23). Catalysed by methylthioribose-1-phosphate isomerase: MRI1 (126942692).
7. S-Methyl-5-thio-D-ribulose 1-phosphate <=> 2,3-Diketo-5-methylthiopentyl-1-phosphate. S-Methyl-5-thio-D-ribulose 1-phosphate <=> 2,3-Diketo-5-methylthiopentyl-1-phosphate + H2O (R07392, EC 4.2.1.109). Catalysed by methylthioribulose-1-phosphate dehydratase: APIP (126936310).
8. 2,3-Diketo-5-methylthiopentyl-1-phosphate <=> 2-Hydroxy-3-keto-5-methylthiopentenyl-1-phosphate. Reaction R07393. No gene is listed for this step.
9. 2-Hydroxy-3-keto-5-methylthiopentenyl-1-phosphate <=> 1,2-Dihydroxy-5-(methylthio)pent-1-en-3-one. Reaction R07394. No gene is listed for this step.
- Alternative to steps 8-9: 2,3-Diketo-5-methylthiopentyl-1-phosphate <=> 1,2-Dihydroxy-5-(methylthio)pent-1-en-3-one. 2,3-Diketo-5-methylthiopentyl-1-phosphate + H2O <=> 1,2-Dihydroxy-5-(methylthio)pent-1-en-3-one + Orthophosphate (R07395, EC 3.1.3.77). Catalysed by enolase-phosphatase E1: 126950828, ENOPH1 (126954561), 126963118.
10. 1,2-Dihydroxy-5-(methylthio)pent-1-en-3-one <=> 4-Methylthio-2-oxobutanoic acid. 1,2-Dihydroxy-5-(methylthio)pent-1-en-3-one + Oxygen <=> 4-Methylthio-2-oxobutanoic acid + Formate (R07364, EC 1.13.11.54). Catalysed by 1,2-dihydroxy-3-keto-5-methylthiopentene dioxygenase: ADI1 (126933871).
11. 4-Methylthio-2-oxobutanoic acid <=> L-Methionine. 4-Methylthio-2-oxobutanoic acid + L-Glutamate <=> L-Methionine + 2-Oxoglutarate (R07396, EC 2.6.1.5). Catalysed by tyrosine aminotransferase: TAT (126943735).

Reaction sequence 14:
1. L-Leucine <=> 4-Methyl-2-oxopentanoate. L-Leucine + 2-Oxoglutarate <=> 4-Methyl-2-oxopentanoate + L-Glutamate (R01090, EC 2.6.1.42). Catalysed by branched-chain amino acid aminotransferase: BCAT1 (126930061), BCAT2 (126943581).
2. 4-Methyl-2-oxopentanoate + Enzyme N6-(lipoyl)lysine => [Dihydrolipoyllysine-residue (2-methylpropanoyl)transferase] S-(3-methylbutanoyl)dihydrolipoyllysine. 4-Methyl-2-oxopentanoate + Thiamin diphosphate <=> 3-Methyl-1-hydroxybutyl-ThPP + CO2 (R07601, EC 1.2.4.4). Catalysed by 2-oxoisovalerate dehydrogenase E1 component subunit alpha: BCKDHA (126941766); 2-oxoisovalerate dehydrogenase E1 component subunit beta: BCKDHB (126953901). Then: 3-Methyl-1-hydroxybutyl-ThPP + Enzyme N6-(lipoyl)lysine <=> [Dihydrolipoyllysine-residue (2-methylpropanoyl)transferase] S-(3-methylbutanoyl)dihydrolipoyllysine + Thiamin diphosphate (R07602, EC 1.2.4.4). Catalysed by 2-oxoisovalerate dehydrogenase E1 component subunit alpha: BCKDHA; 2-oxoisovalerate dehydrogenase E1 component subunit beta: BCKDHB.
3. [Dihydrolipoyllysine-residue (2-methylpropanoyl)transferase] S-(3-methylbutanoyl)dihydrolipoyllysine <=> 3-Methylbutanoyl-CoA + Enzyme N6-(dihydrolipoyl)lysine. 3-Methylbutanoyl-CoA + Enzyme N6-(dihydrolipoyl)lysine <=> CoA + [Dihydrolipoyllysine-residue (2-methylpropanoyl)transferase] S-(3-methylbutanoyl)dihydrolipoyllysine (R04097, EC 2.3.1.168). Catalysed by 2-oxoisovalerate dehydrogenase E2 component (dihydrolipoyl transacylase): DBT (126929057).
4. Enzyme N6-(dihydrolipoyl)lysine <=> Enzyme N6-(lipoyl)lysine. Reaction R07618 (DLD), as in step 6 of reaction sequence 6.
5. From the product of step 3: 3-Methylbutanoyl-CoA <=> 3-Methylcrotonyl-CoA. 3-Methylbutanoyl-CoA + FAD <=> 3-Methylcrotonyl-CoA + FADH2 (R04095, EC 1.3.8.4, 1.3.8.7). Catalysed by acyl-CoA dehydrogenase: ACADM; isovaleryl-CoA dehydrogenase: IVD (126959845).
6. 3-Methylcrotonyl-CoA <=> 3-Methylglutaconyl-CoA. ATP + 3-Methylcrotonyl-CoA + HCO3- <=> ADP + Orthophosphate + 3-Methylglutaconyl-CoA (R04138, EC 6.4.1.4). Catalysed by 3-methylcrotonyl-CoA carboxylase alpha subunit: MCCC1 (126948405); 3-methylcrotonyl-CoA carboxylase beta subunit: MCCC2 (126956533).
7. 3-Methylglutaconyl-CoA <=> (S)-3-Hydroxy-3-methylglutaryl-CoA. (S)-3-Hydroxy-3-methylglutaryl-CoA <=> 3-Methylglutaconyl-CoA + H2O (R02085, EC 4.2.1.18). Catalysed by methylglutaconyl-CoA hydratase: AUH (126937660).
8. (S)-3-Hydroxy-3-methylglutaryl-CoA <=> Acetoacetate. (S)-3-Hydroxy-3-methylglutaryl-CoA <=> Acetyl-CoA + Acetoacetate (R01360, EC 4.1.3.4). Catalysed by hydroxymethylglutaryl-CoA lyase: HMGCLL1 (126951943), HMGCL (126955593).

Reaction sequence 15:
1. (GlcNAc)3 (Man)5 (Asn)1 <=> (GlcNAc)3 (Man)3 (Asn)1. G00013 + 2 H2O <=> G00014 + 2 alpha-D-Mannose (R05984, EC 3.2.1.114). Catalysed by alpha-mannosidase II: MAN2A1 (126956217), MAN2A2 (126958892).
2. (GlcNAc)3 (Man)3 (Asn)1 <=> (GlcNAc)4 (Man)3 (Asn)1. UDP-N-acetyl-D-glucosamine + G00014 <=> UDP + G00015 (R05985, EC 2.4.1.143). Catalysed by alpha-1,6-mannosyl-glycoprotein beta-1,2-N-acetylglucosaminyltransferase: MGAT2 (126958513).
3. (GlcNAc)4 (Man)3 (Asn)1 <=> (GlcNAc)5 (Man)3 (Asn)1. UDP-N-acetyl-D-glucosamine + G00015 <=> UDP + G00019 (R05986, EC 2.4.1.144). Catalysed by beta-1,4-mannosyl-glycoprotein beta-1,4-N-acetylglucosaminyltransferase: MGAT3 (126963716).
4. From the product of step 2: (GlcNAc)4 (Man)3 (Asn)1 <=> (GlcNAc)5 (Man)3 (Asn)1. UDP-N-acetyl-D-glucosamine + G00015 <=> UDP + G00020 (R05987, EC 2.4.1.145). Catalysed by alpha-1,3-mannosylglycoprotein beta-1,4-N-acetylglucosaminyltransferase A/B: MGAT4A (126934300), MGAT4D (126954610), MGAT4B (126956899).
5. (GlcNAc)5 (Man)3 (Asn)1 <=> (GlcNAc)6 (Man)3 (Asn)1. UDP-N-acetyl-D-glucosamine + G00020 <=> UDP + G00021 (R05991, EC 2.4.1.155). Catalysed by alpha-1,3(6)-mannosylglycoprotein beta-1,6-N-acetyl-glucosaminyltransferase: MGAT5 (126932233); mannosyl alpha-1,6-glycoprotein beta-1,6-N-acetyl-glucosaminyltransferase, isozyme B: MGAT5B (126939176).
6. (GlcNAc)6 (Man)3 (Asn)1 <=> (GlcNAc)7 (Man)3 (Asn)1. UDP-N-acetyl-D-glucosamine + G00021 <=> UDP + G00022 (R05992, EC 2.4.1.201). Catalysed by alpha-1,3-mannosylglycoprotein beta-1,4-N-acetylglucosaminyltransferase C: MGAT4C (126931328), 126939017.
7. From the product of step 2: (GlcNAc)4 (Man)3 (Asn)1 <=> Core fucose. GDP-L-fucose + G00015 <=> GDP + Core fucose (R05988, EC 2.4.1.68). Catalysed by glycoprotein 6-alpha-L-fucosyltransferase: FUT8 (126959752).
8. Core fucose <=> (Gal)2 (GlcNAc)4 (LFuc)1 (Man)3 (Asn)1. 2 UDP-D-galactose + Core fucose <=> 2 UDP + G00017 (R05989, EC 2.4.1.38). Catalysed by beta-1,4-galactosyltransferase 1: B4GALT1 (126937402); beta-1,4-galactosyltransferase 2: B4GALT2 (126959970); beta-1,4-galactosyltransferase 3: B4GALT3 (126935950).
9. (Gal)2 (GlcNAc)4 (LFuc)1 (Man)3 (Asn)1 <=> DS 3. 2 CMP-N-acetylneuraminate + G00017 <=> 2 CMP + DS 3 (R05990, EC 2.4.3.1). Catalysed by beta-galactoside alpha-2,6-sialyltransferase (sialyltransferase 1): ST6GAL1 (126946358).

Reaction sequence 16:
1. AMP <=> IMP. AMP + H2O <=> IMP + Ammonia (R00181, EC 3.5.4.6). Catalysed by AMP deaminase: AMPD2 (126929361), AMPD1 (126930892), AMPD3 (126935646).
2. IMP <=> Inosine. IMP + H2O <=> Inosine + Orthophosphate (R01126, EC 3.1.3.5). Catalysed by 5'-nucleotidase: NT5DC4 (126933521), NT5C1B (126934188), NT5M (126938818), NT5C (126939262), NT5C1A (126960090), NT5C2 (126962748); 5'-nucleotidase: NT5E (126952950).
3. From the substrate of step 1: AMP <=> Adenosine. AMP + H2O <=> Adenosine + Orthophosphate (R00183, EC 3.1.3.5). Catalysed by 5'-nucleotidase: NT5DC4, NT5C1B, NT5M, NT5C, NT5C1A, NT5C2; 5'-nucleotidase: NT5E.
4. Adenosine <=> Inosine. Adenosine + H2O <=> Inosine + Ammonia (R01560, EC 3.5.4.4). Catalysed by adenosine deaminase: 126963117, ADA (126963840); purine-nucleoside/S-methyl-5'-thioadenosine phosphorylase / adenosine deaminase: LACC1; adenosine deaminase CECR1: ADA2 (126929635).
5. Inosine <=> Hypoxanthine. Inosine + Orthophosphate <=> Hypoxanthine + alpha-D-Ribose 1-phosphate (R01863, EC 2.4.2.1). Catalysed by purine-nucleoside phosphorylase: 126946828, PNP (126958301); purine-nucleoside/S-methyl-5'-thioadenosine phosphorylase / adenosine deaminase: LACC1.
6. Hypoxanthine <=> Xanthine. Hypoxanthine + NAD+ + H2O <=> Xanthine + NADH + H+ (R01768, EC 1.17.1.4). Catalysed by xanthine dehydrogenase/oxidase: XDH (126933515). Alternatively: Hypoxanthine + Oxygen + H2O <=> Xanthine + Hydrogen peroxide (R01769, EC 1.17.3.2). Catalysed by xanthine dehydrogenase/oxidase: XDH.
7. Xanthine <=> Urate. Xanthine + NAD+ + H2O <=> Urate + NADH + H+ (R02103, EC 1.17.1.4). Catalysed by xanthine dehydrogenase/oxidase: XDH. Alternatively: Xanthine + H2O + Oxygen <=> Urate + Hydrogen peroxide (R02107, EC 1.17.3.2). Catalysed by xanthine dehydrogenase/oxidase: XDH.

Reaction sequence 17:
1. ADP <=> dADP. dADP + Thioredoxin disulfide + H2O <=> Thioredoxin + ADP (R02017, EC 1.17.4.1). Catalysed by ribonucleoside-diphosphate reductase subunit M1: RRM1 (126935035); ribonucleoside-diphosphate reductase subunit M2: RRM2 (126933789), RRM2B (126960886).
2. dADP <=> dATP. ATP + dADP <=> ADP + dATP (R01137, EC 2.7.4.6). Catalysed by nucleoside-diphosphate kinase: 126937475, 126939625, 126939627, NME3 (126944759), NME4 (126944879), NME6 (126948742), NME7 (126950762), 126953145; adenylate/nucleoside-diphosphate kinase: AK9 (126952359).
3. New starting compound: GDP <=> dGDP. dGDP + Thioredoxin disulfide + H2O <=> GDP + Thioredoxin (R02019, EC 1.17.4.1). Catalysed by ribonucleoside-diphosphate reductase subunit M1: RRM1; ribonucleoside-diphosphate reductase subunit M2: RRM2, RRM2B.
4. dGDP <=> dGTP. ATP + dGDP <=> ADP + dGTP (R01857, EC 2.7.4.6). Catalysed by nucleoside-diphosphate kinase: 126937475, 126939625, 126939627, NME3, NME4, NME6, NME7, 126953145; adenylate/nucleoside-diphosphate kinase: AK9.
5. New starting compound: CDP <=> dCDP. dCDP + Thioredoxin disulfide + H2O <=> Thioredoxin + CDP (R02024, EC 1.17.4.1). Catalysed by ribonucleoside-diphosphate reductase subunit M1: RRM1; ribonucleoside-diphosphate reductase subunit M2: RRM2, RRM2B.
6. dCDP <=> dCTP. ATP + dCDP <=> ADP + dCTP (R02326, EC 2.7.4.6). Catalysed by nucleoside-diphosphate kinase: 126937475, 126939625, 126939627, NME3, NME4, NME6, NME7, 126953145; adenylate/nucleoside-diphosphate kinase: AK9.
7. New starting compound: UDP <=> dUDP. dUDP + Thioredoxin disulfide + H2O <=> Thioredoxin + UDP (R02018, EC 1.17.4.1). Catalysed by ribonucleoside-diphosphate reductase subunit M1: RRM1; ribonucleoside-diphosphate reductase subunit M2: RRM2, RRM2B.
8. dUDP <=> dUTP. ATP + dUDP <=> ADP + dUTP (R02331, EC 2.7.4.6). Catalysed by nucleoside-diphosphate kinase: 126937475, 126939625, 126939627, NME3, NME4, NME6, NME7, 126953145; adenylate/nucleoside-diphosphate kinase: AK9.

Reaction sequence 18 (genes listed for only part of it):
1. Oxaloacetate <=> Phosphoenolpyruvate. GTP + Oxaloacetate <=> GDP + Phosphoenolpyruvate + CO2 (R00431, EC 4.1.1.32). Catalysed by phosphoenolpyruvate carboxykinase (GTP): PCK2 (126958803), PCK1 (126964013). Alternatively: ITP + Oxaloacetate <=> IDP + Phosphoenolpyruvate + CO2 (R00726, EC 4.1.1.32). Catalysed by phosphoenolpyruvate carboxykinase (GTP): PCK2, PCK1.
2. Phosphoenolpyruvate <=> 2-Phospho-D-glycerate. Reaction R00658 (ENO2, ENO3, 126951462, ENO1, ENO4), as in step 9 of reaction sequence 11.
3. 2-Phospho-D-glycerate <=> 3-Phospho-D-glycerate. Reaction R01518 (126932703, 126938093, 126944249, PGAM2, PGAM1, 126963856, BPGM), as in step 8 of reaction sequence 11.
4. 3-Phospho-D-glycerate <=> 3-Phospho-D-glyceroyl phosphate. Reaction R01512 (PGK1), as in step 7 of reaction sequence 11.
5. 3-Phospho-D-glyceroyl phosphate <=> D-Glyceraldehyde 3-phosphate. Reaction R01061 (GAPDH, 126932591, GAPDHS), as in step 6 of reaction sequence 11.
6. D-Glyceraldehyde 3-phosphate <=> Glycerone phosphate. Reaction R01015. No gene is listed for this step.
7. Glycerone phosphate + D-Glyceraldehyde 3-phosphate <=> D-Fructose 1,6-bisphosphate. Reaction R01068 (ALDOB, ALDOC, ALDOA, 126946252, 126948769), as in step 4 of reaction sequence 11.
8. D-Fructose 1,6-bisphosphate <=> D-Fructose 6-phosphate. D-Fructose 1,6-bisphosphate + H2O <=> D-Fructose 6-phosphate + Orthophosphate (R00762, EC 3.1.3.11). Catalysed by fructose-1,6-bisphosphatase I: FBP2 (126938128), FBP1 (126938130).

Reaction sequence 19 (genes listed for only part of it):
1. UDP-glucose <=> UDP-glucuronate. UDP-glucose + H2O + 2 NAD+ <=> UDP-glucuronate + 2 NADH + 2 H+ (R00286, EC 1.1.1.22). Catalysed by UDPglucose 6-dehydrogenase: UGDH (126954655).
2. UDP-glucuronate <=> beta-D-Glucuronoside. UDP-glucuronate + ROH <=> UDP + beta-D-Glucuronoside (R01383, EC 2.4.1.17). Catalysed by glucuronosyltransferase: 126932167, 126933130, 126933131, UGT2A1 (126955122), 126955126, 126955127, 126955129, UGT2B4 (126955130), UGT2A3 (126955131).
3. beta-D-Glucuronoside <=> D-Glucuronate. H2O + beta-D-Glucuronoside <=> D-Glucuronate + Alcohol (R01478, EC 3.2.1.31). Catalysed by beta-glucuronidase: GUSB (126950295); klotho: KL (126940174).
4. D-Glucuronate <=> L-Gulonate. L-Gulonate + NADP+ <=> D-Glucuronate + NADPH + H+ (R01481, EC 1.1.1.2). Catalysed by alcohol dehydrogenase (NADP+): AKR1A1 (126960362).
5. L-Gulonate <=> 3-Dehydro-L-gulonate. L-Gulonate + NAD+ <=> 3-Dehydro-L-gulonate + NADH + H+ (R02640, EC 1.1.1.45). Catalysed by L-gulonate 3-dehydrogenase: CRYL1 (126940694).
6. 3-Dehydro-L-gulonate <=> L-Xylulose. Reaction R01905. No gene is listed for this step.
7. L-Xylulose <=> Xylitol. Xylitol + NADP+ <=> L-Xylulose + NADPH + H+ (R01904, EC 1.1.1.10). Catalysed by L-xylulose reductase: DCXR (126939118).
8. Xylitol <=> D-Xylulose. Xylitol + NAD+ <=> D-Xylulose + NADH + H+ (R01896, EC 1.1.1.14). Catalysed by L-iditol 2-dehydrogenase: SORD (126959001).
9. D-Xylulose <=> D-Xylulose 5-phosphate. ATP + D-Xylulose <=> ADP + D-Xylulose 5-phosphate (R01639, EC 2.7.1.17). Catalysed by xylulokinase: XYLB (126948481).

Reaction sequence 20 (genes listed for only part of it):
1. Heparan sulfate <=> (GlcA)2 (GlcN)1 (GlcNAc)1 (LIdoA)1 (S)4. Heparan sulfate + H2O <=> Heparan sulfate + G13034 (R07811, EC 3.2.1.166, 3.2.1.-). Catalysed by heparanase: HPSE (126954547); heparanase 2: HPSE2 (126963391).
2. (GlcA)2 (GlcN)1 (GlcNAc)1 (LIdoA)1 (S)4 <=> (GlcA)2 (GlcN)1 (GlcNAc)1 (LIdoA)1 (S)3. G13034 + H2O <=> G13035 + Sulfate (R07812, EC 3.1.6.13). Catalysed by iduronate 2-sulfatase: IDS (126945292).
3. (GlcA)2 (GlcN)1 (GlcNAc)1 (LIdoA)1 (S)3 <=> (GlcA)2 (GlcN)1 (GlcNAc)1 (S)3. G13035 + H2O <=> G13036 + L-Iduronic acid (R07813, EC 3.2.1.76). Catalysed by L-iduronidase: IDUA (126954844).
4. (GlcA)2 (GlcN)1 (GlcNAc)1 (S)3 <=> (GlcA)2 (GlcN)1 (GlcNAc)1 (S)2. G13036 + H2O <=> G13037 + Sulfate (R07814, EC 3.10.1.1). Catalysed by N-sulfoglucosamine sulfohydrolase: SGSH (126939100).
5. (GlcA)2 (GlcN)1 (GlcNAc)1 (S)2 <=> (GlcA)2 (GlcNAc)2 (S)2. Acetyl-CoA + G13037 <=> CoA + G13038 (R07815, EC 2.3.1.78). Catalysed by heparan-alpha-glucosaminide N-acetyltransferase: HGSNAT (126960753).
6. (GlcA)2 (GlcNAc)2 (S)2 <=> (GlcA)2 (GlcNAc)1 (S)2. G13038 + H2O <=> G13039 + N-Acetyl-D-glucosamine (R07816, EC 3.2.1.50). Catalysed by alpha-N-acetylglucosaminidase: NAGLU (126938436).
7. (GlcA)2 (GlcNAc)1 (S)2 <=> (GlcA)2 (GlcNAc)1 (S)1. Reaction R07817. No gene is listed for this step.
8. (GlcA)2 (GlcNAc)1 (S)1 <=> (GlcA)1 (GlcNAc)1 (S)1. G13040 + H2O <=> G09660 + D-Glucuronate (R07818, EC 3.2.1.31). Catalysed by beta-glucuronidase: GUSB.
9. (GlcA)1 (GlcNAc)1 (S)1 <=> (GlcA)1 (GlcNAc)1. G09660 + H2O <=> G02632 + Sulfate (R07819, EC 3.1.6.14). Catalysed by N-acetylglucosamine-6-sulfatase: GNS (126930859).

Reaction sequence 21:
1. (6Z,9Z,12Z,15Z,18Z,21Z)-Tetracosahexaenoyl-CoA => (2E,6Z,9Z,12Z,15Z,18Z,21Z)-Tetracosaheptaenoyl-CoA. (6Z,9Z,12Z,15Z,18Z,21Z)-Tetracosahexaenoyl-CoA + Oxygen <=> (2E,6Z,9Z,12Z,15Z,18Z,21Z)-Tetracosaheptaenoyl-CoA + Hydrogen peroxide (R07934, EC 1.3.3.6). Catalysed by acyl-CoA oxidase: ACOX1, ACOX3.
2. (2E,6Z,9Z,12Z,15Z,18Z,21Z)-Tetracosaheptaenoyl-CoA => (3R,6Z,9Z,12Z,15Z,18Z,21Z)-3-Hydroxytetracosahexaenoyl-CoA. (3R,6Z,9Z,12Z,15Z,18Z,21Z)-3-Hydroxytetracosahexaenoyl-CoA <=> (2E,6Z,9Z,12Z,15Z,18Z,21Z)-Tetracosaheptaenoyl-CoA + H2O (R07935, EC 4.2.1.119). Catalysed by (3R)-3-hydroxyacyl-CoA dehydrogenase / 3a,7a,12a-trihydroxy-5b-cholest-24-enoyl-CoA hydratase / enoyl-CoA hydratase 2: HSD17B4.
3. (3R,6Z,9Z,12Z,15Z,18Z,21Z)-3-Hydroxytetracosahexaenoyl-CoA => (6Z,9Z,12Z,15Z,18Z,21Z)-3-Oxotetracosahexaenoyl-CoA. (3R,6Z,9Z,12Z,15Z,18Z,21Z)-3-Hydroxytetracosahexaenoyl-CoA + NAD+ <=> (6Z,9Z,12Z,15Z,18Z,21Z)-3-Oxotetracosahexaenoyl-CoA + NADH + H+ (R07936, EC 1.1.1.-). Catalysed by (3R)-3-hydroxyacyl-CoA dehydrogenase / 3a,7a,12a-trihydroxy-5b-cholest-24-enoyl-CoA hydratase / enoyl-CoA hydratase 2: HSD17B4.
4. (6Z,9Z,12Z,15Z,18Z,21Z)-3-Oxotetracosahexaenoyl-CoA => (4Z,7Z,10Z,13Z,16Z,19Z)-Docosahexaenoyl-CoA. (4Z,7Z,10Z,13Z,16Z,19Z)-Docosahexaenoyl-CoA + Acetyl-CoA <=> CoA + (6Z,9Z,12Z,15Z,18Z,21Z)-3-Oxotetracosahexaenoyl-CoA (R07937, EC 2.3.1.16, 2.3.1.176). Catalysed by acetyl-CoA acyltransferase 1: ACAA1; sterol carrier protein 2: SCP2.
5. New starting compound: (6Z,9Z,12Z,15Z,18Z)-Tetracosapentaenoyl-CoA => (2E,6Z,9Z,12Z,15Z,18Z)-Tetracosahexaenoyl-CoA. (6Z,9Z,12Z,15Z,18Z)-Tetracosapentaenoyl-CoA + Oxygen <=> (2E,6Z,9Z,12Z,15Z,18Z)-Tetracosahexaenoyl-CoA + Hydrogen peroxide (R07950, EC 1.3.3.6). Catalysed by acyl-CoA oxidase: ACOX1, ACOX3.
6. (2E,6Z,9Z,12Z,15Z,18Z)-Tetracosahexaenoyl-CoA => (3R,6Z,9Z,12Z,15Z,18Z)-3-Hydroxytetracosapentaenoyl-CoA. (3R,6Z,9Z,12Z,15Z,18Z)-3-Hydroxytetracosapentaenoyl-CoA <=> (2E,6Z,9Z,12Z,15Z,18Z)-Tetracosahexaenoyl-CoA + H2O (R07951, EC 4.2.1.119). Catalysed by (3R)-3-hydroxyacyl-CoA dehydrogenase / 3a,7a,12a-trihydroxy-5b-cholest-24-enoyl-CoA hydratase / enoyl-CoA hydratase 2: HSD17B4.
7. (3R,6Z,9Z,12Z,15Z,18Z)-3-Hydroxytetracosapentaenoyl-CoA => (6Z,9Z,12Z,15Z,18Z)-3-Oxotetracosapentaenoyl-CoA. (3R,6Z,9Z,12Z,15Z,18Z)-3-Hydroxytetracosapentaenoyl-CoA + NAD+ <=> (6Z,9Z,12Z,15Z,18Z)-3-Oxotetracosapentaenoyl-CoA + NADH + H+ (R07952, EC 1.1.1.-). Catalysed by (3R)-3-hydroxyacyl-CoA dehydrogenase / 3a,7a,12a-trihydroxy-5b-cholest-24-enoyl-CoA hydratase / enoyl-CoA hydratase 2: HSD17B4.
8. (6Z,9Z,12Z,15Z,18Z)-3-Oxotetracosapentaenoyl-CoA => (4Z,7Z,10Z,13Z,16Z)-Docosapentaenoyl-CoA. (4Z,7Z,10Z,13Z,16Z)-Docosapentaenoyl-CoA + Acetyl-CoA <=> CoA + (6Z,9Z,12Z,15Z,18Z)-3-Oxotetracosapentaenoyl-CoA (R07953, EC 2.3.1.16, 2.3.1.176). Catalysed by acetyl-CoA acyltransferase 1: ACAA1; sterol carrier protein 2: SCP2.

Reaction sequence 22:
1. L-Tryptophan <=> L-Formylkynurenine. L-Tryptophan + Oxygen <=> L-Formylkynurenine (R00678, EC 1.13.11.11, 1.13.11.52). Catalysed by tryptophan 2,3-dioxygenase: TDO2 (126955078); indoleamine 2,3-dioxygenase: IDO2 (126961208), IDO1 (126961209).
2. L-Formylkynurenine <=> L-Kynurenine. L-Formylkynurenine + H2O <=> Formate + L-Kynurenine (R01959, EC 3.5.1.9). Catalysed by arylformamidase: AFMID (126939218).
3. L-Kynurenine <=> 3-Hydroxy-L-kynurenine. L-Kynurenine + Oxygen + NADPH + H+ <=> 3-Hydroxy-L-kynurenine + NADP+ + H2O (R01960, EC 1.14.13.9). Catalysed by kynurenine 3-monooxygenase: KMO (126942825).
4. 3-Hydroxy-L-kynurenine <=> 3-Hydroxyanthranilate. 3-Hydroxy-L-kynurenine + H2O <=> 3-Hydroxyanthranilate + L-Alanine (R02668, EC 3.7.1.3). Catalysed by kynureninase: KYNU (126932654).
5. 3-Hydroxyanthranilate <=> 2-Amino-3-carboxymuconate semialdehyde. 3-Hydroxyanthranilate + Oxygen <=> 2-Amino-3-carboxymuconate semialdehyde (R02665, EC 1.13.11.6). Catalysed by 3-hydroxyanthranilate 3,4-dioxygenase: HAAO (126934203).
6. 2-Amino-3-carboxymuconate semialdehyde <=> Quinolinate. Quinolinate + H2O <=> 2-Amino-3-carboxymuconate semialdehyde (R04293). Non-enzymatic.
7. Quinolinate <=> Nicotinate D-ribonucleotide. Nicotinate D-ribonucleotide + Diphosphate + CO2 <=> Quinolinate + 5-Phospho-alpha-D-ribose 1-diphosphate (R03348, EC 2.4.2.19). Catalysed by nicotinate-nucleotide pyrophosphorylase (carboxylating): QPRT (126944234).
8. Nicotinate D-ribonucleotide <=> Deamino-NAD+. ATP + Nicotinate D-ribonucleotide <=> Diphosphate + Deamino-NAD+ (R03005, EC 2.7.7.1, 2.7.7.18). Catalysed by nicotinamide mononucleotide adenylyltransferase: NMNAT2 (126940173), NMNAT3 (126948194), NMNAT1 (126953435).
9. Deamino-NAD+ <=> NAD+. ATP + Deamino-NAD+ + L-Glutamine + H2O <=> AMP + Diphosphate + NAD+ + L-Glutamate (R00257, EC 6.3.5.1). Catalysed by NAD+ synthase (glutamine-hydrolysing): NADSYN1 (126935952).

Reaction sequence 23:
1. L-Tryptophan <=> L-Formylkynurenine. Reaction R00678 (TDO2, IDO2, IDO1), as in step 1 of reaction sequence 22.
2. L-Formylkynurenine <=> L-Kynurenine. Reaction R01959 (AFMID), as in step 2 of reaction sequence 22.
3. L-Kynurenine <=> 3-Hydroxy-L-kynurenine. Reaction R01960 (KMO), as in step 3 of reaction sequence 22.
4. 3-Hydroxy-L-kynurenine <=> 3-Hydroxyanthranilate. Reaction R02668 (KYNU), as in step 4 of reaction sequence 22.
5. 3-Hydroxyanthranilate <=> 2-Amino-3-carboxymuconate semialdehyde. Reaction R02665 (HAAO), as in step 5 of reaction sequence 22.
6. 2-Amino-3-carboxymuconate semialdehyde <=> 2-Aminomuconate semialdehyde. 2-Amino-3-carboxymuconate semialdehyde <=> 2-Aminomuconate semialdehyde + CO2 (R04323, EC 4.1.1.45). Catalysed by aminocarboxymuconate-semialdehyde decarboxylase: ACMSD (126932243).
7. 2-Aminomuconate semialdehyde <=> 2-Aminomuconate. 2-Aminomuconate semialdehyde + NAD+ + H2O <=> 2-Aminomuconate + H+ + NADH (R03889, EC 1.2.1.32). Catalysed by aminomuconate-semialdehyde dehydrogenase: ALDH8A1 (126952854).

Reaction sequence 24:
1. Cholesterol <=> 20alpha-Hydroxycholesterol. Cholesterol + Oxygen + 2 H+ + 2 Reduced adrenal ferredoxin <=> 20alpha-Hydroxycholesterol + H2O + 2 Oxidized adrenal ferredoxin (R01454, EC 1.14.15.6). Catalysed by cholesterol monooxygenase (side-chain-cleaving): 126959982.
2. 20alpha-Hydroxycholesterol <=> 20alpha,22beta-Dihydroxycholesterol. 20alpha-Hydroxycholesterol + Oxygen + 2 Reduced adrenal ferredoxin + 2 H+ <=> 20alpha,22beta-Dihydroxycholesterol + H2O + 2 Oxidized adrenal ferredoxin (R04854, EC 1.14.15.6). Catalysed by cholesterol monooxygenase (side-chain-cleaving): 126959982.
3. From the substrate of step 1: Cholesterol <=> 22(R)-Hydroxycholesterol. Cholesterol + Oxygen + 2 Reduced adrenal ferredoxin + 2 H+ <=> 22(R)-Hydroxycholesterol + H2O + 2 Oxidized adrenal ferredoxin (R02723, EC 1.14.15.6). Catalysed by cholesterol monooxygenase (side-chain-cleaving): 126959982.
4. 22(R)-Hydroxycholesterol <=> 20alpha,22beta-Dihydroxycholesterol. 22(R)-Hydroxycholesterol + Oxygen + 2 Reduced adrenal ferredoxin + 2 H+ <=> 20alpha,22beta-Dihydroxycholesterol + H2O + 2 Oxidized adrenal ferredoxin (R04855, EC 1.14.15.6). Catalysed by cholesterol monooxygenase (side-chain-cleaving): 126959982.
5. 20alpha,22beta-Dihydroxycholesterol <=> Pregnenolone. 20alpha,22beta-Dihydroxycholesterol + Oxygen + 2 Reduced adrenal ferredoxin + 2 H+ <=> 4-Methylpentanal + Pregnenolone + 2 H2O + 2 Oxidized adrenal ferredoxin (R03933, EC 1.14.15.6). Catalysed by cholesterol monooxygenase (side-chain-cleaving): 126959982.
6. Pregnenolone <=> Progesterone. Pregnenolone + NAD+ <=> Progesterone + NADH + H+ (R02216, EC 1.1.1.145, 5.3.3.1). Catalysed by 3beta-hydroxy-Delta5-steroid dehydrogenase / steroid Delta-isomerase: HSD3B2, 126931104, 126931154, 126951788.

Reaction sequence 25:
1. Pregnenolone <=> 17alpha-Hydroxypregnenolone. Reaction R03783 (126962752), as in step 1 of reaction sequence 12.

This pathway is Metabolic pathways - Macaca thibetana thibetana (Pere David's macaque).
KEGG pathway mthb01100
